One subsystem of 702439.159 (emmamglass/PATHGENN), a genome-scale metabolic model of Prevotella nigrescens F0103: 6 reactions and 8 genes.
The model file names no subsystems; reactions are grouped by the subsystem or pathway that their identifiers have in BiGG, VMH, KEGG or MetaCyc, so a group may be only a fragment of its pathway.
Identifiers like xyl:ET495_09035 are KEGG genes, often of other species, which seem to stand in for this genome's matching genes.

1. Dttp:Alpha-D-Glucose-1-Phosphate Thymidylyltransferase, EC 2.7.7.24
   Glucose-1-phosphate + TTP ⇌ dTDPglucose + PPi  (cytosol)
   Genes: xyl:ET495_09035 or pit:PIN17_A1835

2. Dtdp-Glucose 4,6-Dehydratase, EC 4.2.1.46
   dTDPglucose → H2O + dTDP-4-oxo-6-deoxy-D-glucose  (cytosol)
   Genes: pit:PIN17_A1761

3. dTDP-4-dehydro-6-deoxy-D-glucose 3,5-epimerase, EC 5.1.3.13
   dTDP-4-oxo-6-deoxy-D-glucose ⇌ dTDP-4-oxo-L-rhamnose  (cytosol)
   Genes: pit:PIN17_A1769

4. Dtdp-4-Dehydrorhamnose Reductase, EC 1.1.1.133
   dTDP-4-oxo-L-rhamnose + NADPH + H+ ⇌ dTDP-rhamnose + NADP  (cytosol)
   Genes: pit:PIN17_A1691

5. Hexokinase, EC 2.7.1.1, 2.7.1.2
   ATP + D-Glucose ⇌ D-glucose-6-phosphate + ADP + H+  (cytosol)
   Genes: pit:PIN17_A1688 or myl:C3E77_01360

6. 1D-myo-inositol-3-phosphate lyase (isomerizing), EC 5.5.1.4
   6-O-phosphonato-alpha-D-glucopyranose → Inositol 3-phosphate  (cytosol)
   Genes: pit:PIN17_0280

Subsystem: Streptomycin biosynthesis